One subsystem of Model Exported from COBRA Toolbox (emilpaulitz/PCM), a genome-scale metabolic model of an organism or community that the file does not name: 4 reactions and 6 genes.

- 4 H+, proton + Uroporphyrinogen_III => 4 CO2, carbon dioxide + Coproporphyrinogen_III in the chloroplast. uroporphyrinogen III decarboxylase d0 (EC 4.1.1.37), encoded by KIW84_053866 or KIW84_056662.
- O2, oxygen + 2 H+, proton + Coproporphyrinogen_III => 2 H2O, water + 2 CO2, carbon dioxide + Protoporphyrinogen_IX in the chloroplast. coproporphyrinogen III oxidase d0 (EC 1.3.3.3), encoded by KIW84_020037 or lcl_JAMSHJ010000002.1_prot_KAI5432571.1_66.
- 3 O2, oxygen + Protoporphyrinogen_IX => 3 Hydrogen peroxide + Protoporphyrin in the chloroplast. protoporphyrinogen-IX:oxygen oxidoreductase (EC 1.3.3.4), no gene assigned.
- Nicotinamide adenine dinucleotide phosphate - reduced + O2, oxygen + H+, proton + 13(1)-Hydroxy-magnesium-protoporphyrin IX 13-monomethyl ester => 2 H2O, water + Nicotinamide adenine dinucleotide phosphate + 13(1)-Oxo-magnesium-protoporphyrin IX 13-monomethyl ester in the chloroplast. magnesium-protoporphyrin IX monomethyl ester (oxidative) cyclase (EC 1.14.13.81), encoded by KIW84_032779 or lcl_JAMSHJ010000003.1_prot_KAI5427499.1_3889.

Genes: KIW84_053866, KIW84_056662, KIW84_020037, lcl_JAMSHJ010000002.1_prot_KAI5432571.1_66, KIW84_032779, lcl_JAMSHJ010000003.1_prot_KAI5427499.1_3889

Subsystem: MetaCyc:3,8-divinyl-chlorophyllide a biosynthesis I (aerobic, light-dependent)